Glutamate metabolism in an organism or community that the file does not name
Subsystem of 1208 (emmaatlls/git_repository_emma), a genome-scale metabolic model of an organism or community that the file does not name. It holds 6 reactions and 11 genes.
The model file names no subsystems; reactions are grouped by the subsystem or pathway that their identifiers have in BiGG, VMH, KEGG or MetaCyc, so a group may be only a fragment of its pathway.

1. Glutamine synthetase (GLNS), EC 6.3.1.2
   ATP + L-Glutamate + Ammonium → ADP + L-Glutamine + H+ + Phosphate  (cytosol)
   Genes: GJPKOK_02417 or GJPKOK_02418 or GJPKOK_02472

2. Glutaminase (GLUN), EC 1.4.1.13, 1.4.7.1, 3.5.1.2, 3.5.1.38, 4.3.3.6, 6.3.4.2, 6.3.5.2, 6.3.5.4, 6.3.5.5
   L-Glutamine + H2O → L-Glutamate + Ammonium  (cytosol)
   Genes: GJPKOK_00431 or GJPKOK_00603 or GJPKOK_03496

3. Glutamate dehydrogenase  NAD (GLUDxi), EC 1.4.1.2, 1.4.1.3, 1.4.1.4
   L-Glutamate + H2O + NAD+ ⇌ 2-Oxoglutarate + H+ + NADH + Ammonium  (cytosol)
   Genes: GJPKOK_01549

4. Glutamate dehydrogenase (NADP) (GLUDy), EC 1.4.1.13, 1.4.1.3, 1.4.1.4
   L-Glutamate + H2O + NADP+ ⇌ 2-Oxoglutarate + H+ + NADPH + Ammonium  (cytosol)
   Genes: GJPKOK_00476

5. Glutamate synthase  NADH2 (GLUSx), EC 1.4.1.14
   2-Oxoglutarate + L-Glutamine + H+ + NADH → 2 L-Glutamate + NAD+  (cytosol)
   Genes: GJPKOK_01908 or GJPKOK_03496

6. Glutamate synthase (NADPH) (GLUSy), EC 1.4.1.13
   2-Oxoglutarate + L-Glutamine + H+ + NADPH → 2 L-Glutamate + NADP+  (cytosol)
   Genes: GJPKOK_01908 or GJPKOK_03496 or (GJPKOK_02308 and GJPKOK_02309)

Genes: GJPKOK_02417, GJPKOK_02418, GJPKOK_02472, GJPKOK_01549, GJPKOK_00476, GJPKOK_00431, GJPKOK_00603, GJPKOK_03496, GJPKOK_01908, GJPKOK_02308, GJPKOK_02309